Biosynthesis of nucleotide sugars - Mycolicibacterium gilvum PYR-GCK
KEGG pathway mgi01250
Organism: Mycolicibacterium gilvum PYR-GCK (Prokaryotes > Bacteria > Actinomycetota > Mycolicibacterium)
The steps and any description are KEGG's general ones. This genome's genes are matched to them by orthology.
Class: Pathway map

[UDP-MurNAc biosynthesis, Fru-6P => UDP-MurNAc (module M00995, complete in this genome)]
Step 1: D-Fructose 6-phosphate => D-Glucosamine 6-phosphate. L-Glutamine + D-Fructose 6-phosphate <=> L-Glutamate + D-Glucosamine 6-phosphate (R00768, EC 2.6.1.16). Catalysed by glutamine---fructose-6-phosphate transaminase (isomerizing): Mflv_4939.
Step 2: D-Glucosamine 6-phosphate => alpha-D-Glucosamine 1-phosphate. alpha-D-Glucosamine 1-phosphate <=> D-Glucosamine 6-phosphate (R02060, EC 5.4.2.10). Catalysed by phosphoglucosamine mutase: Mflv_4947.
Step 3: alpha-D-Glucosamine 1-phosphate => N-Acetyl-alpha-D-glucosamine 1-phosphate. Acetyl-CoA + alpha-D-Glucosamine 1-phosphate <=> CoA + N-Acetyl-alpha-D-glucosamine 1-phosphate (R05332, EC 2.3.1.157). Catalysed by bifunctional UDP-N-acetylglucosamine pyrophosphorylase / glucosamine-1-phosphate N-acetyltransferase: Mflv_1944.
Step 4: N-Acetyl-alpha-D-glucosamine 1-phosphate => UDP-N-acetyl-alpha-D-glucosamine. UTP + N-Acetyl-alpha-D-glucosamine 1-phosphate <=> Diphosphate + UDP-N-acetyl-alpha-D-glucosamine (R00416, EC 2.7.7.23). Catalysed by bifunctional UDP-N-acetylglucosamine pyrophosphorylase / glucosamine-1-phosphate N-acetyltransferase: Mflv_1944.
Step 5: UDP-N-acetyl-alpha-D-glucosamine => UDP-N-acetyl-3-(1-carboxyvinyl)-D-glucosamine. Phosphoenolpyruvate + UDP-N-acetyl-alpha-D-glucosamine <=> UDP-N-acetyl-3-(1-carboxyvinyl)-D-glucosamine + Orthophosphate (R00660, EC 2.5.1.7). Catalysed by UDP-N-acetylglucosamine 1-carboxyvinyltransferase: Mflv_2322.
Step 6: UDP-N-acetyl-3-(1-carboxyvinyl)-D-glucosamine => UDP-N-acetylmuramate. UDP-N-acetylmuramate + NAD+ <=> UDP-N-acetyl-3-(1-carboxyvinyl)-D-glucosamine + NADH + H+ (R03191, EC 1.3.1.98). Catalysed by UDP-N-acetylmuramate dehydrogenase: Mflv_0090. Alternatively: UDP-N-acetylmuramate + NADP+ <=> UDP-N-acetyl-3-(1-carboxyvinyl)-D-glucosamine + NADPH + H+ (R03192, EC 1.3.1.98). Catalysed by UDP-N-acetylmuramate dehydrogenase: Mflv_0090.

[UDP-Glc biosynthesis, Glc => UDP-Glc (module M00549, complete in this genome)]
Step 1: alpha-D-Glucose => alpha-D-Glucose 6-phosphate. ATP + alpha-D-Glucose <=> ADP + alpha-D-Glucose 6-phosphate (R01786, EC 2.7.1.2). Catalysed by glucokinase: Mflv_5102. Alternatively: Polyphosphate + alpha-D-Glucose <=> Polyphosphate + alpha-D-Glucose 6-phosphate (R02189, EC 2.7.1.63). Catalysed by polyphosphate glucokinase: Mflv_3938.
Step 2: alpha-D-Glucose 6-phosphate => D-Glucose 1-phosphate. D-Glucose 1-phosphate <=> alpha-D-Glucose 6-phosphate (R00959, EC 5.4.2.2). Catalysed by phosphoglucomutase: Mflv_4406.
Step 3: D-Glucose 1-phosphate => UDP-glucose. UTP + D-Glucose 1-phosphate <=> Diphosphate + UDP-glucose (R00289, EC 2.7.7.9). Catalysed by UTP--glucose-1-phosphate uridylyltransferase: Mflv_1897.

[dTDP-L-Rha biosynthesis, Glc-1P => dTDP-L-Rha (module M00793, complete in this genome)]
Step 1: D-Glucose 1-phosphate => dTDP-glucose. dTTP + D-Glucose 1-phosphate <=> Diphosphate + dTDP-glucose (R02328, EC 2.7.7.24). Catalysed by glucose-1-phosphate thymidylyltransferase: Mflv_0285, Mflv_3295.
Step 2: dTDP-glucose => dTDP-4-oxo-6-deoxy-D-glucose. dTDP-glucose <=> dTDP-4-oxo-6-deoxy-D-glucose + H2O (R06513, EC 4.2.1.46). Catalysed by dTDP-glucose 4,6-dehydratase: Mflv_3296, Mflv_5007.
Step 3: dTDP-4-oxo-6-deoxy-D-glucose <=> dTDP-4-dehydro-beta-L-rhamnose (R06514, EC 5.1.3.13). Catalysed by dTDP-4-dehydrorhamnose 3,5-epimerase/reductase: Mflv_3297.
Step 4: dTDP-4-dehydro-beta-L-rhamnose => dTDP-L-rhamnose. dTDP-L-rhamnose + NADP+ <=> dTDP-4-dehydro-beta-L-rhamnose + NADPH + H+ (R02777, EC 1.1.1.133). Catalysed by dTDP-4-dehydrorhamnose reductase: Mflv_4736; dTDP-4-dehydrorhamnose 3,5-epimerase/reductase: Mflv_3297.

[GDP-Man biosynthesis, Fru-6P => GDP-Man (module M01000, complete in this genome)]
Step 1: D-Fructose 6-phosphate <=> D-Mannose 6-phosphate. D-Mannose 6-phosphate <=> D-Fructose 6-phosphate (R00772, EC 5.3.1.8). Catalysed by mannose-6-phosphate isomerase: Mflv_4724.
Step 2: D-Mannose 6-phosphate <=> D-Mannose 1-phosphate (R01818, EC 5.4.2.8). Catalysed by phosphomannomutase: Mflv_4726, Mflv_4831.
Step 3: D-Mannose 1-phosphate => GDP-mannose. GTP + D-Mannose 1-phosphate <=> Diphosphate + GDP-mannose (R00885, EC 2.7.7.13). Catalysed by mannose-1-phosphate guanylyltransferase: Mflv_4734.

[GDP-L-Fuc biosynthesis, GDP-Man => GDP-L-Fuc (module M01016, complete in this genome)]
Step 1: GDP-mannose => GDP-4-dehydro-6-deoxy-D-mannose. GDP-mannose <=> GDP-4-dehydro-6-deoxy-D-mannose + H2O (R00888, EC 4.2.1.47). Catalysed by GDPmannose 4,6-dehydratase: Mflv_4754.
Step 2: GDP-4-dehydro-6-deoxy-D-mannose => GDP-L-fucose. GDP-L-fucose + NADP+ <=> GDP-4-dehydro-6-deoxy-D-mannose + NADPH + H+ (R05692, EC 1.1.1.271). Catalysed by GDP-L-fucose synthase: Mflv_4753.

[UDP-GlcA/GalA biosynthesis, UDP-Glc => UDP-GlcA => UDP-GalA (module M00999, complete in this genome)]
Step 1: UDP-glucose => UDP-glucuronate. UDP-glucose + H2O + 2 NAD+ <=> UDP-glucuronate + 2 NADH + 2 H+ (R00286, EC 1.1.1.22). Catalysed by UDPglucose 6-dehydrogenase: Mflv_0289.
Step 2: UDP-glucuronate <=> UDP-D-galacturonate (R01385, EC 5.1.3.6). Catalysed by UDP-glucuronate 4-epimerase: Mflv_2455.

[UDP-Galf biosynthesis, UDP-Glc => UDP-Galf (module M01004, complete in this genome)]
Step 1: UDP-glucose <=> UDP-alpha-D-galactose (R00291, EC 5.1.3.2). Catalysed by UDP-glucose 4-epimerase: Mflv_0072, Mflv_1028, Mflv_1401.
Step 2: UDP-alpha-D-galactose <=> UDP-alpha-D-galactofuranose (R00505, EC 5.4.99.9). Catalysed by UDP-galactopyranose mutase: Mflv_1159.

[Further reactions]
* D-Glucose 1-phosphate => ADP-glucose. ATP + D-Glucose 1-phosphate <=> Diphosphate + ADP-glucose (R00948, EC 2.7.7.27). Catalysed by glucose-1-phosphate adenylyltransferase: Mflv_2193.
* alpha-D-Glucose 6-phosphate <=> D-Fructose 6-phosphate (R13199, EC 5.3.1.9). Catalysed by glucose-6-phosphate isomerase: Mflv_1857.
* UDP-L-arabinose <=> UDP-L-arabinofuranose (R09009, EC 5.4.99.9). Catalysed by UDP-galactopyranose mutase: Mflv_1159.
* D-Fructose => D-Fructose 6-phosphate. ATP + D-Fructose <=> ADP + D-Fructose 6-phosphate (R00760, EC 2.7.1.4). Catalysed by fructokinase: Mflv_1827.

[Modules complete in this genome]
* UDP-Glc biosynthesis, Glc => UDP-Glc (M00549)
* dTDP-L-Rha biosynthesis, Glc-1P => dTDP-L-Rha (M00793)
* UDP-GlcNAc biosynthesis, prokaryotes, Fru-6P => UDP-GlcNAc (M00909)
* UDP-MurNAc biosynthesis, Fru-6P => UDP-MurNAc (M00995)
* GDP-L-Fuc biosynthesis, GDP-Man => GDP-L-Fuc (M01016)
* UDP-GlcA/GalA biosynthesis, UDP-Glc => UDP-GlcA => UDP-GalA (M00999)
* UDP-Galf biosynthesis, UDP-Glc => UDP-Galf (M01004)
* GDP-Man biosynthesis, Fru-6P => GDP-Man (M01000)
